One subsystem of AGORA2 Escherichia coli D9, a genome-scale metabolic model of Escherichia coli D9, version 2.01: 14 reactions and 13 genes.

1. 3-Hydroxyphenylacetate,NADH:oxygen oxidoreductase (3-hydroxylating), EC 1.14.13.3
   3-Hydroxyphenylacetate + H+ + NADH + O2 => (3,4-dihydroxyphenyl)acetate + H2O + NAD+  (cytosol)
   Genes: SSJG_RS08530

2. 3,4-dihydroxyphenylacetate 2,3-dioxygenase, EC 1.13.11.15
   (3,4-dihydroxyphenyl)acetate + O2 => 5-Carboxymethyl-2-hydroxymuconate semialdehyde + H+  (cytosol)
   Genes: SSJG_RS08500

3. 4 carboxy 2 hydroxymuconate 6 semialdehyde dehydrogenase, EC 1.1.1.312
   5-Carboxymethyl-2-hydroxymuconate semialdehyde + H2O + NAD+ => 5-Carboxymethyl-2-hydroxymuconate + 2 H+ + NADH  (cytosol)
   Genes: SSJG_RS08495

4. 5 carboxymethyl 2 hydroxymuconate delta isomerase, EC 5.3.3.10
   5-Carboxymethyl-2-hydroxymuconate <=> 5-Carboxy-2-oxohept-3-enedioate  (cytosol)
   Genes: SSJG_RS08505

5. 5 carboxy 2 oxohept 3 enedioate decarboxylation, EC 4.1.1.68
   5-Carboxy-2-oxohept-3-enedioate + H+ => 2-Hydroxyhepta-2-4-dienedioate + CO2  (cytosol)
   Genes: SSJG_RS08490

6. 2-hydroxyhepta-2,4-diene-1,7-dioate isomerase, EC 4.1.1.68
   2-Hydroxyhepta-2-4-dienedioate <=> 2-Oxohept-3-ene-1,7-dioate  (cytosol)
   Genes: SSJG_RS08490

7. 2-oxo-hept-3-ene-1,7-dioate hydratase, EC 4.2.1.-
   2-Oxohept-3-ene-1,7-dioate + H2O => 2,4-Dihydroxyhept-2-enedioate  (cytosol)
   Genes: SSJG_RS08510

8. 2,4-dihydroxyhept-2-ene-1,7-dioic acid aldolase, EC 4.1.2.52
   2,4-Dihydroxyhept-2-enedioate => Pyruvate + Succinic semialdehyde  (cytosol)
   Genes: SSJG_RS08515

9. 4-hydroxyphenylacetate,nadh[c]:oxygen oxidoreductase (3-hydroxylating), EC 1.14.13.3
   4-hydroxyphenylacetate + H+ + NADH + O2 => (3,4-dihydroxyphenyl)acetate + H2O + NAD+  (cytosol)
   Genes: SSJG_RS08530

10. prephenate dehydrogenase, EC 1.3.1.12
   NAD+ + Prephenate => 3-(4-hydroxyphenyl)pyruvate + CO2 + NADH  (cytosol)
   Genes: SSJG_RS10365

11. 4-Hydroxyphenylpyruvate:Oxygen Oxidoreductase, EC 1.13.11.27
   3-(4-hydroxyphenyl)pyruvate + O2 => CO2 + homogentisate  (cytosol)
   Genes: SSJG_RS09085

12. Tyrosine Transaminase, EC 2.6.1.1, 2.6.1.5, 2.6.1.57, 2.6.1.9
   2-Oxoglutarate + L-tyrosine <=> 3-(4-hydroxyphenyl)pyruvate + L-glutamate  (cytosol)
   Genes: SSJG_RS14045 or SSJG_RS09800 or (unknown gene and SSJG_RS18955)

13. PrephenateNADP+ oxidoreductase(decarboxylating), EC 1.3.1.13
   NADP+ + Prephenate => 3-(4-hydroxyphenyl)pyruvate + CO2 + NADPH  (cytosol)
   Genes: SSJG_RS10365

14. Tyramine:Oxygen Oxidoreductase (Deaminating) (Flavin-Containing) (Cytosol), EC 1.4.3.21, 1.4.3.4, 1.4.9.2, 1.4.99.4
   H2O + O2 + Tyramine => (4-hydroxyphenyl)acetaldehyde + Hydrogen peroxide + Ammonium  (cytosol)
   Genes: SSJG_RS16100

Subsystem: Tyrosine metabolism